Cardiolipin Biosynthesis CL(16:0/20:5(5Z,8Z,11Z,14Z,17Z)/22:5(7Z,10Z,13Z,16Z,19Z)/20:2(11Z,14Z)) (SMP0207722)

Organism: Homo sapiens
Category: Metabolic

Description:
Cardiolipin (CL) is an important component of the inner mitochondrial membrane where it constitutes about 20% of the total lipid composition. It is essential for the optimal function of numerous enzymes that are involved in mitochondrial energy metabolism (Wikipedia). Cardiolipin biosynthesis occurs mainly in the mitochondria, but there also exists an alternative synthesis route for CDP-diacylglycerol that takes place in the endoplasmic reticulum. This second route may supplement this pathway. All membrane-localized enzymes are coloured dark green in the image. First, dihydroxyacetone phosphate (or glycerone phosphate) from glycolysis is used by the cytosolic enzyme glycerol-3-phosphate dehydrogenase [NAD(+)] to synthesize sn-glycerol 3-phosphate. Second, the mitochondrial outer membrane enzyme glycerol-3-phosphate acyltransferase esterifies an acyl-group to the sn-1 position of sn-glycerol 3-phosphate to form 1-acyl-sn-glycerol 3-phosphate (lysophosphatidic acid or LPA). Third, the enzyme 1-acyl-sn-glycerol-3-phosphate acyltransferase converts LPA into phosphatidic acid (PA or 1,2-diacyl-sn-glycerol 3-phosphate) by esterifying an acyl-group to the sn-2 position of the glycerol backbone. PA is then transferred to the inner mitochondrial membrane to continue cardiolipin synthesis. Fourth, magnesium-dependent phosphatidate cytidylyltransferase catalyzes the conversion of PA into CDP-diacylglycerol. Fifth, CDP-diacylglycerol--glycerol-3-phosphate 3-phosphatidyltransferase synthesizes phosphatidylglycerophosphate (PGP). Sixth, phosphatidylglycerophosphatase and protein-tyrosine phosphatase dephosphorylates PGP to form phosphatidylglycerol (PG). Last, cardiolipin synthase catalyzes the synthesis of cardiolipin by transferring a phosphatidyl group from a second CDP-diacylglycerol to PG. It requires a divalent metal cation cofactor.

Proteins:
Glycerol-3-phosphate dehydrogenase [NAD(+)], cytoplasmic (GPD1, P21695); 1-Acyl-sn-glycerol-3-phosphate acyltransferase epsilon (AGPAT5, Q9NUQ2); Phosphatidate cytidylyltransferase 2 (CDS2, O95674); CDP-diacylglycerol--glycerol-3-phosphate 3-phosphatidyltransferase, mitochondrial (PGS1, Q32NB8); Phosphatidylglycerophosphatase and protein-tyrosine phosphatase 1 (PTPMT1, Q8WUK0); Cardiolipin synthase (CRLS1, Q9UJA2); Glycerol-3-phosphate acyltransferase

Genes in the diagram:
GPAM

Metabolites:
CDP-DG(16:0/20:5(5Z,8Z,11Z,14Z,17Z)); Coenzyme A; Cytidine monophosphate; Cytidine triphosphate; Dihydroxyacetone phosphate; Eicosapentaenoyl-CoA; Glycerol 3-phosphate; Hydrogen Ion; LysoPA(16:0/0:0); NAD; NADH; PA(16:0/20:5(5Z,8Z,11Z,14Z,17Z)); PG(16:0/16:0); PGP(16:0/20:5(5Z,8Z,11Z,14Z,17Z)); Phosphate; Pyrophosphate; Water

Reactions among these elements:
1. Dihydroxyacetone phosphate + NADH => Glycerol 3-phosphate + NAD; catalyst: Glycerol-3-phosphate dehydrogenase [NAD(+)], cytoplasmic (GPD1)
2. CDP-DG(16:0/20:5(5Z,8Z,11Z,14Z,17Z)) + Glycerol 3-phosphate => PGP(16:0/20:5(5Z,8Z,11Z,14Z,17Z)) + Cytidine monophosphate; catalyst: CDP-diacylglycerol--glycerol-3-phosphate 3-phosphatidyltransferase, mitochondrial
3. LysoPA(16:0/0:0) + Eicosapentaenoyl-CoA => Coenzyme A + PA(16:0/20:5(5Z,8Z,11Z,14Z,17Z)); catalyst: 1-Acyl-sn-glycerol-3-phosphate acyltransferase epsilon

References:
PMID 16678169, PMID 21173190, PMID 22409430, PMID 16460752, PMID 24549054, PMID 7772607, PMID 14702039, PMID 17974005